Histidine metabolism in Levilactobacillus brevis
Subsystem of Lactobacillus brevis strain TMW 1.2113 (Tjmoutinho/Lactobacillus), a genome-scale metabolic model of Levilactobacillus brevis. It holds 4 reactions and 5 genes.
The model file names no subsystems; reactions are grouped by the subsystem or pathway that their identifiers have in BiGG, VMH, KEGG or MetaCyc, so a group may be only a fragment of its pathway.

1. beta-Alanyl-N(pai)-methyl-L-histidine hydrolase, EC 3.4.13.20, 3.4.13.5
   H2O + Anserine <-> beta-Alanine + 1-Methylhistidine  (cytosol)
   Genes: 1580__SBML_DOTvSBML_DOT__peg_._1751

2. N-Formyl-L-aspartate amidohydrolase, EC 3.5.1.15, 3.5.1.8
   H2O + N-Formyl-L-aspartate <-> L-Aspartate + Formate  (cytosol)
   Genes: 1580__SBML_DOTvSBML_DOT__peg_._1505 or 1580__SBML_DOTvSBML_DOT__peg_._2399

3. Imidazole acetaldehyde:NAD+ oxidoreductase, EC 1.2.1.3
   H2O + NAD + Imidazole acetaldehyde -> NADH + 2 H+ + 4-Imidazoleacetate  (cytosol)
   Genes: 1580__SBML_DOTvSBML_DOT__peg_._2566

4. 5-Formiminotetrahydrofolate:L-glutamate N-formiminotransferase, EC 2.1.2.5
   L-Glutamate + 5-Formiminotetrahydrofolate <-> Tetrahydrofolate + N-Formimino-L-glutamate  (cytosol)
   Genes: 1580__SBML_DOTvSBML_DOT__peg_._1592

Genes: 1580__SBML_DOTvSBML_DOT__peg_._1751, 1580__SBML_DOTvSBML_DOT__peg_._1505, 1580__SBML_DOTvSBML_DOT__peg_._2399, 1580__SBML_DOTvSBML_DOT__peg_._2566, 1580__SBML_DOTvSBML_DOT__peg_._1592